One subsystem of 1349.246 (emmamglass/ProbioticsAndWomensHealth), a genome-scale metabolic model of Streptococcus uberis: 11 reactions and 9 genes.
The model file names no subsystems; reactions are grouped by the subsystem or pathway that their identifiers have in BiGG, VMH, KEGG or MetaCyc, so a group may be only a fragment of its pathway.
Identifiers like lbl:LBL_1850 are KEGG genes, often of other species, which seem to stand in for this genome's matching genes.

1. Phsophatidyl-L-serine carboxy-lyase, EC 4.1.1.65
   ps_BS + H+ ⇌ CO2 + Phosphatidylethanolamine  (cytosol)
   Genes: lbl:LBL_1850

2. Phosphatidylethanolamine phosphatidohydrolase, EC 3.1.4.4
   H2O + Phosphatidylethanolamine ⇌ H+ + Aminoethanol + 1,2-diacyl-sn-glycerol 3-phosphate  (cytosol)
   Genes: fsi:Flexsi_0525

3. CTP:phosphatidate cytidyltransferase, EC 2.7.7.41
   1,2-diacyl-sn-glycerol 3-phosphate + CTP ⇌ CDP-diacylglycerol + PPi  (cytosol)
   Genes: sub:SUB0253

4. CDPdiacylglycerol:sn-glycerol-3-phosphate 3-phosphatidyltransferase, EC 2.7.8.5
   Glycerol-3-phosphate + CDP-diacylglycerol ⇌ Phosphatidylglycerophosphate + CMP + H+  (cytosol)
   Genes: sub:SUB1855

5. Phosphatidylglycerophosphate phosphohydrolase, EC 3.1.3.27
   H2O + Phosphatidylglycerophosphate ⇌ Phosphate + Phosphatidylglycerol  (cytosol)
   Genes: bpu:BPUM_2891

6. cardiolipin synthase, EC 2.7.8.-
   2 Phosphatidylglycerol ⇌ Glycerol + Cardiolipin  (cytosol)
   Genes: sub:SUB0940

7. Phosphatidylcholine phosphatidohydrolase, EC 3.1.4.4
   Lecithin + H2O ⇌ H+ + Choline + 1,2-diacyl-sn-glycerol 3-phosphate  (cytosol)
   Genes: fsi:Flexsi_0525

8. Glycerophosphodiester phosphodiesterase (Glycerophosphoethanolamine), EC 3.1.4.2, 3.1.4.46
   Glycerophosphoethanolamine + H2O → Glycerol-3-phosphate + Aminoethanol + H+  (cytosol)
   Genes: sub:SUB0740 or sub:SUB0616

9. 1.1.1.8-RXN, EC 1.1.1.94
   NAD + Glycerol-3-phosphate ⇌ NADH + H+ + Glycerone-phosphate  (cytosol)
   Genes: sub:SUB1691

10. Glycerol-3-Phosphate Dehydrogenase (Nad(P)+)-(Nadp), EC 1.1.1.94
   NADP + Glycerol-3-phosphate ⇌ NADPH + H+ + Glycerone-phosphate  (cytosol)
   Genes: sub:SUB1691

11. Sn-Glycero-3-Phosphocholine Glycerophosphohydrolase, EC 3.1.4.2, 3.1.4.46
   Glycerophosphocholine + H2O → Choline + H+ + Glycerol-3-phosphate  (cytosol)
   Genes: sub:SUB0740 or sub:SUB0616

Genes: lbl:LBL_1850, sub:SUB0740, sub:SUB0616, sub:SUB0940, sub:SUB1691, sub:SUB0253, sub:SUB1855, bpu:BPUM_2891, fsi:Flexsi_0525

Subsystem: Glycerophospholipid metabolism